One subsystem of Sco4_ver4 (Streptomyces_coelicolor-GEM), a genome-scale metabolic model of Streptomyces coelicolor A3(2): 115 reactions and 134 genes.

1. 5-dehydro-D-gluconate reductase, EC 1.1.1.69
   NADPH + H+ + 5-Dehydro-D-gluconate <-> NADP+ + D-Gluconate  (cytoplasm)
   Genes: x(212)

2. gluconokinase, EC 2.7.1.12
   ATP + D-Gluconate -> H+ + ADP + 6-Phospho-D-gluconate  (cytoplasm)
   Genes: x(210)

3. 6-phospho-beta-glucosidase, EC 3.2.1.86
   H2O + Salicin 6-phosphate -> 2-(Hydroxymethyl)phenol + D-Glucose 6-phosphate  (cytoplasm)
   Genes: x(405) or or or x(1081)

4. phosphoglucomutase, EC 5.4.2.2
   D-Glucose 1-phosphate <-> D-Glucose 6-phosphate  (cytoplasm)
   Genes: x(1183)

5. alpha,alpha-trehalose-phosphate synthase (UDP-forming), EC 2.4.1.15
   D-Glucose 6-phosphate + UDPglucose -> H+ + alpha,alpha'-Trehalose 6-phosphate + UDP  (cytoplasm)
   Genes: x(655)

6. trehalose-phosphatase, EC 3.1.3.12
   H2O + alpha,alpha'-Trehalose 6-phosphate -> Phosphate + Trehalose  (cytoplasm)
   Genes: x(654)

7. maltose trehalose isomerase, EC 5.4.99.6
   Trehalose <-> Maltose  (cytoplasm)
   Genes: x(863) or or or x(1166)

8. Amylomaltase (maltotriose), EC 2.4.1.25
   Maltose + Maltotriose -> D-Glucose + Maltotetraose  (cytoplasm)
   Genes: x(404)

9. D-glucose O-acetyltransferase, EC 2.3.1.79
   Acetyl-CoA + D-Glucose <-> CoA + 6-Acetyl-D-glucose  (cytoplasm)
   Genes: x(1194)

10. xylose isomerase, EC 5.3.1.5
   D-Glucose <-> D-Fructose  (cytoplasm)
   Genes: x(112)

11. hexokinase (D-fructose:ATP), EC 2.7.1.4
   ATP + D-Fructose -> H+ + ADP + D-Fructose 6-phosphate  (cytoplasm)
   Genes: x(276)

12. mannose-6-phosphate isomerase, EC 5.3.1.8
   D-Mannose 6-phosphate <-> D-Fructose 6-phosphate  (cytoplasm)
   Genes: x(462)

13. Amylomaltase (maltotetraose), EC 2.4.1.25
   Maltose + Maltotetraose -> D-Glucose + Maltopentaose  (cytoplasm)
   Genes: x(404)

14. Amylomaltase (maltopentaose), EC 2.4.1.25
   Maltose + Maltopentaose -> D-Glucose + Maltohexaose  (cytoplasm)
   Genes: x(404)

15. Amylomaltase (maltohexaose), EC 2.4.1.25
   Maltose + Maltohexaose -> D-Glucose + Maltoheptaose  (cytoplasm)
   Genes: x(404)

16. Maltodextrin glucosidase (maltoheptaose), EC 3.2.1.20
   H2O + Maltoheptaose -> D-Glucose + Maltohexaose  (cytoplasm)
   Genes: x(150) or or or x(348) or or or x(593) or or or x(1129)

17. Maltodextrin glucosidase (maltohexaose), EC 3.2.1.20
   H2O + Maltohexaose -> D-Glucose + Maltopentaose  (cytoplasm)
   Genes: x(150) or or or x(348) or or or x(593) or or or x(1129)

18. Maltodextrin glucosidase (maltopentaose), EC 3.2.1.20, 3.2.1.74
   H2O + Maltopentaose -> D-Glucose + Maltotetraose  (cytoplasm)
   Genes: x(150) or or or x(348) or or or x(593) or or or x(1129)

19. Maltodextrin glucosidase (maltotetraose)
   H2O + Maltotetraose -> Maltotriose + D-Glucose  (cytoplasm)
   Genes: x(150) or or or x(348) or or or x(593) or or or x(1129)

20. Maltodextrin glucosidase (maltotriose), EC 3.2.1.20
   H2O + Maltotriose -> Maltose + D-Glucose  (cytoplasm)
   Genes: x(150) or or or x(348) or or or x(593) or or or x(1129)

21. alpha-glucosidase, EC 3.2.1.20
   H2O + Maltose -> 2 D-Glucose  (cytoplasm)
   Genes: x(150) or or or x(348) or or or x(593) or or or x(1129)

22. maltose O-acetyltransferase, EC 2.3.1.79
   Acetyl-CoA + Maltose <-> CoA + Acetyl-maltose  (cytoplasm)
   Genes: x(1194)

23. Maltodextrin phosphorylase (maltopentaose), EC 2.4.1.1
   Maltopentaose + Phosphate <-> Maltotetraose + D-Glucose 1-phosphate  (cytoplasm)
   Genes: x(864)

24. Maltodextrin phosphorylase (maltohexaose), EC 2.4.1.1
   Maltohexaose + Phosphate <-> Maltopentaose + D-Glucose 1-phosphate  (cytoplasm)
   Genes: x(864)

25. Maltodextrin phosphorylase (maltoheptaose), EC 2.4.1.1
   Maltoheptaose + Phosphate <-> Maltohexaose + D-Glucose 1-phosphate  (cytoplasm)
   Genes: x(864)

26. UDPglucose--hexose-1-phosphate uridylyltransferase, EC 2.7.7.12
   alpha-D-Galactose 1-phosphate + UDPglucose <-> D-Glucose 1-phosphate + UDPgalactose  (cytoplasm)
   Genes: x(485)

27. UDPglucose 4-epimerase, EC 5.1.3.2
   UDPglucose <-> UDPgalactose  (cytoplasm)
   Genes: x(458) or or or x(484) or or or x(530) or or or x(590)

28. alpha-amylase
   1,4-alpha-D-glucan -> Maltohexaose  (extracellular)
   Genes: x(347)

29. Maltodextrin glucosidase (maltohexaose)
   Maltohexaose + H2O -> D-Glucose + Maltopentaose  (extracellular)
   Genes: x(1130) or or or x(1131)

30. Maltodextrin glucosidase (maltopentaose)
   H2O + Maltopentaose -> D-Glucose + Maltotetraose  (extracellular)
   Genes: x(1130) or or or x(1131)

31. Maltodextrin glucosidase (maltotetraose)
   H2O + Maltotetraose -> Maltotriose + D-Glucose  (extracellular)
   Genes: x(1130) or or or x(1131)

32. Maltodextrin glucosidase (maltotriose), EC 3.2.1.20
   H2O + Maltotriose -> D-Glucose + Maltose  (extracellular)
   Genes: x(1130) or or or x(1131)

33. N-acetylmuramate 6-phosphate hydrolase, EC 4.2.1.126
   H2O + N-acetylmuramate 6-phosphate -> N-Acetyl-D-glucosamine 6-phosphate + D-Lactate  (cytoplasm)
   Genes: x(657)

34. N-acetylglucosamine-6-phosphate deacetylase, EC 3.5.1.25
   H2O + N-Acetyl-D-glucosamine 6-phosphate -> Acetate + D-Glucosamine 6-phosphate  (cytoplasm)
   Genes: x(652)

35. glucosamine-6-phosphate deaminase, EC 3.5.99.6
   H2O + D-Glucosamine 6-phosphate -> Ammonium + D-Fructose 6-phosphate  (cytoplasm)
   Genes: x(825)

36. adenosine hydrolase, EC 3.2.2.8
   H2O + Adenosine -> Adenine + D-Ribose  (cytoplasm)
   Genes: x(592)

37. ribokinase, EC 2.7.1.15
   ATP + D-Ribose -> H+ + ADP + alpha-D-Ribose 5-phosphate  (cytoplasm)
   Genes: x(415)

38. phosphopentomutase, EC 5.4.2.7
   alpha-D-Ribose 1-phosphate <-> alpha-D-Ribose 5-phosphate  (cytoplasm)
   Genes: x(1183)

39. alcohol dehydrogenase (glycerol), EC 1.1.1.1
   H+ + NADH + D-Glyceraldehyde <-> NAD+ + Glycerol  (cytoplasm)
   Genes: x(6) or or or x(13) or or or x(832) or or or x(1171)

40. alcohol dehydrogenase (glycerol, NADP), EC 1.1.1.2
   NADPH + H+ + D-Glyceraldehyde <-> NADP+ + Glycerol  (cytoplasm)
   Genes: x(759) or or or x(651)

41. Glycerol dehydrogenase, EC 1.1.1.6
   NAD+ + Glycerol -> H+ + NADH + Dihydroxyacetone  (cytoplasm)
   Genes: x(1099)

42. dihydroxyacetone kinase, EC 2.7.1.29
   ATP + Dihydroxyacetone -> H+ + ADP + Dihydroxyacetone phosphate  (cytoplasm)
   Genes: x(49)

43. glycerol-3-phosphate dehydrogenase (NADP), EC 1.1.1.94
   NADP+ + Glycerol 3-phosphate <-> NADPH + H+ + Dihydroxyacetone phosphate  (cytoplasm)
   Genes: x(888)

44. Rhamnulose-1-phosphate aldolase, EC 4.1.2.19
   L-Rhamnulose 1-phosphate <-> Dihydroxyacetone phosphate + L-Lactaldehyde  (cytoplasm)
   Genes: SCO0813

45. Tagatose-bisphosphate aldolase, EC 4.1.2.40
   D-Tagatose 1,6-biphosphate <-> Dihydroxyacetone phosphate + Glyceraldehyde 3-phosphate  (cytoplasm)
   Genes: x(939) or and or x(941)

46. lactaldehyde dehydrogenase, EC 1.2.1.21
   H2O + NAD+ + L-Lactaldehyde -> 2 H+ + NADH + L-Lactate  (cytoplasm)
   Genes: x(559)

47. glycerol kinase, EC 2.7.1.30
   ATP + Glycerol -> H+ + ADP + Glycerol 3-phosphate  (cytoplasm)
   Genes: x(38) or or or x(206) or or or x(1126)

48. aldehyde dehydrogenase (formaldehyde, NAD), EC 1.2.1.46
   H2O + NAD+ + Formaldehyde -> 2 H+ + NADH + Formate  (cytoplasm)
   Genes: x(625)

49. formate dehydrogenase, EC 1.2.1.2
   NAD+ + Formate -> NADH + CO2  (cytoplasm)
   Genes: x(1059)

50. Formyl-CoA Transferase, EC 2.8.3.16
   Formyl-CoA + Oxalate <-> Formate + Oxalyl-CoA  (cytoplasm)
   Genes: x(1066)

51. Oxalyl-CoA decarboxylase, EC 4.1.1.8
   H+ + Oxalyl-CoA -> CO2 + Formyl-CoA  (cytoplasm)
   Genes: x(1067)

52. aldehyde dehydrogenase (phenylacetaldehyde, NAD), EC 1.2.1.39
   H2O + NAD+ + Phenylacetaldehyde -> 2 H+ + NADH + Phenylacetic acid  (cytoplasm)
   Genes: x(201)

53. phenylacetate-CoA ligase, EC 6.2.1.30
   CoA + ATP + Phenylacetic acid -> AMP + Diphosphate + Phenylacetyl-CoA  (cytoplasm)
   Genes: x(1184)

54. ring 1,2-phenylacetyl-CoA epoxidase (NADPH)
   NADPH + H+ + O2 + Phenylacetyl-CoA -> NADP+ + H2O + Ring 1,2-epoxyphenylacetyl-CoA  (cytoplasm)
   Genes: x(1186) or and or x(1187) or and or x(1188) or and or x(1189) or and or x(1190)

55. ring 1,2-epoxyphenylacetyl-CoA isomerase (oxepin-CoA forming)
   Ring 1,2-epoxyphenylacetyl-CoA <-> 2-oxepin-2(3H)-ylideneacetyl-CoA  (cytoplasm)
   Genes: x(812)

56. phenylacetyl-CoA thioesterase
   H2O + Phenylacetyl-CoA -> CoA + H+ + Phenylacetic acid  (cytoplasm)
   Genes: x(1185)

57. allantoate amidohydrolase, EC 3.5.3.9
   2 H+ + 2 H2O + Allantoate -> CO2 + 2 Ammonium + (-)-Ureidoglycolate  (cytoplasm)
   Genes: x(471)

58. L-arabinose isomerase, EC 5.3.1.4
   L-Arabinose <-> L-Ribulose  (cytoplasm)

59. L-ribulokinase (L-ribulose), EC 2.7.1.16
   ATP + L-Ribulose -> H+ + ADP + L-Ribulose 5-phosphate  (cytoplasm)

60. L-ribulose-phosphate 4-epimerase, EC 5.1.3.4
   L-Ribulose 5-phosphate <-> D-Xylulose 5-phosphate  (cytoplasm)

61. b-glucosidase (cellobiose), EC 3.2.1.21
   H2O + Cellobiose -> 2 D-Glucose  (cytoplasm)
   Genes: x(17) or or or x(27) or or or x(103) or or or x(381) or or or x(434) or or or x(914) or or or x(1070) or or or x(1074) or or or x(1132) or or or x(1202)

62. Cytidine hydrolase, EC 3.2.2.8
   H2O + Cytidine -> D-Ribose + Cytosine  (cytoplasm)
   Genes: x(592)

63. D-arabinitol 4-dehydrogenase (NAD), EC 1.1.1.11
   NAD+ + D-Arabinitol -> H+ + NADH + D-Xylulose  (cytoplasm)
   Genes: SCO1901

64. xylose isomerase, EC 5.3.1.5
   D-Xylose <-> D-Xylulose  (cytoplasm)
   Genes: x(112)

65. xylulokinase, EC 2.7.1.17
   ATP + D-Xylulose -> H+ + ADP + D-Xylulose 5-phosphate  (cytoplasm)
   Genes: x(113) or or or x(367)

66. diacetylchitobiose hydrolase
   H2O + N,N'-diacetylchitobiose -> 2 N-Acetyl-D-glucosamine  (cytoplasm)
   Genes: x(418) or or or x(429) or or or x(454) or or or x(743)

67. 2-dehydro-3-deoxygluconokinase, EC 2.7.1.45
   ATP + 2-Dehydro-3-deoxy-D-gluconate -> H+ + 2-Dehydro-3-deoxy-D-gluconate 6-phosphate + ADP  (cytoplasm)
   Genes: x(80) or or or x(556) or or or x(560)

68. Deoxyribokinase, EC 2.7.1.15
   ATP + Deoxyribose -> H+ + ADP + 2-Deoxy-D-ribose 5-phosphate  (cytoplasm)
   Genes: x(415)

69. deoxyribose-phosphate aldolase, EC 4.1.2.4
   2-Deoxy-D-ribose 5-phosphate -> Acetaldehyde + Glyceraldehyde 3-phosphate  (cytoplasm)
   Genes: x(749)

70. aldehyde dehydrogenase (acetaldehyde, NAD), EC 1.2.1.3
   H2O + NAD+ + Acetaldehyde -> 2 H+ + NADH + Acetate  (cytoplasm)
   Genes: x(114) or or or x(215) or or or x(551) or or or x(748) or or or x(912)

71. phosphopentomutase 2 (deoxyribose), EC 5.4.2.7
   2-Deoxy-D-ribose 1-phosphate <-> 2-Deoxy-D-ribose 5-phosphate  (cytoplasm)
   Genes: x(1183)

72. D(-)-tartrate dehydratase, EC 4.2.1.81
   D-tartrate -> H2O + Oxaloacetate  (cytoplasm)
   Genes: x(776)

73. epimelibiose galactohydrolase, EC 3.2.1.22
   H2O + Epimelibiose -> D-Galactose + D-Mannose  (cytoplasm)
   Genes: x(14) or or or x(40)

74. galactokinase, EC 2.7.1.6
   ATP + D-Galactose <-> H+ + ADP + alpha-D-Galactose 1-phosphate  (cytoplasm)
   Genes: x(483)

75. hexokinase (D-mannose:ATP), EC 2.7.1.7
   ATP + D-Mannose -> H+ + ADP + D-Mannose 6-phosphate  (cytoplasm)

76. phosphomannomutase, EC 5.4.2.8
   D-Mannose 1-phosphate <-> D-Mannose 6-phosphate  (cytoplasm)
   Genes: x(463) or or or x(750) or or or x(146)

77. fructose-1-phosphate kinase, EC 2.7.1.56
   ATP + D-Fructose 1-phosphate -> H+ + ADP + D-Fructose 1,6-bisphosphate  (cytoplasm)
   Genes: x(495)

78. galactose-6-phosphate isomerase
   D-Galactose 6-phosphate <-> D-Tagatose 6-phosphate  (cytoplasm)
   Genes: x(940)

79. Phosphofructokinase, EC 2.7.1.11
   ATP + D-Tagatose 6-phosphate -> H+ + ADP + D-Tagatose 1,6-biphosphate  (cytoplasm)
   Genes: x(858) or or or x(321) or or or x(117)

80. galactonate dehydratase, EC 4.2.1.6
   D-Galactonate -> H2O + 2-Dehydro-3-deoxy-D-galactonate  (cytoplasm)
   Genes: x(362) or or or x(557)

81. 1-alpha-D-Galactosyl-myo-inositol galactohydrolase, EC 3.2.1.22
   H2O + 1-alpha-D-Galactosyl-myo-inositol -> D-Galactose + myo-Inositol  (cytoplasm)
   Genes: x(14) or or or x(40)

82. a-galactosidase (melibiose), EC 3.2.1.22
   H2O + Melibiose -> D-Glucose + D-Galactose  (cytoplasm)
   Genes: x(14) or or or x(40)

83. galactosylglycerol galactohydrolase, EC 3.2.1.22
   H2O + Galactosylglycerol -> Glycerol + D-Galactose  (cytoplasm)
   Genes: x(14) or or or x(40)

84. glucarate dehydratase, EC 4.2.1.40
   D-Glucarate -> H2O + 5-Dehydro-4-deoxy-D-glucarate  (cytoplasm)
   Genes: x(383)

85. 5-dehydro-4-deoxyglucarate dehydratase, EC 4.2.1.41
   H+ + 5-Dehydro-4-deoxy-D-glucarate -> H2O + CO2 + 2,5-Dioxopentanoate  (cytoplasm)
   Genes: x(254) or or or x(384)

86. 5-dehydro-4-deoxyglucarate aldolase, EC 4.1.2.20
   5-Dehydro-4-deoxy-D-glucarate -> Pyruvate + 2-Hydroxy-3-oxopropanoate  (cytoplasm)

87. hydroxypyruvate isomerase, EC 5.3.1.22
   Hydroxypyruvate <-> 2-Hydroxy-3-oxopropanoate  (cytoplasm)
   Genes: x(1008)

88. tartronate semialdehyde reductase, EC 1.1.1.60
   H+ + NADH + 2-Hydroxy-3-oxopropanoate <-> NAD+ + (R)-Glycerate  (cytoplasm)
   Genes: x(1007)

89. D-Glyceraldehyde dehydrogenase, EC 1.2.1.3
   H2O + NAD+ + D-Glyceraldehyde <-> 2 H+ + NADH + (R)-Glycerate  (cytoplasm)
   Genes: x(114) or or or x(215) or or or x(551) or or or x(748) or or or x(912)

90. Glycolate oxidase, EC 1.1.3.15
   O2 + Glycolate -> Hydrogen peroxide + Glyoxylate  (cytoplasm)
   Genes: x(448)

91. Glycolate oxidase
   Glycolate + Menaquinone 9 -> Glyoxylate + Menaquinol 9  (cytoplasm)
   Genes: x(448)

92. L-idonate 5-dehydrogenase, EC 1.1.1.264, 1.1.1.366
   H+ + NADH + 5-Dehydro-D-gluconate <-> NAD+ + L-Idonate  (cytoplasm)
   Genes: x(213)

93. L-idonate 5-dehydrogenase (NADP), EC 1.1.1.264
   NADPH + H+ + 5-Dehydro-D-gluconate -> NADP+ + L-Idonate  (cytoplasm)
   Genes: x(213)

94. b-galactosidase, EC 3.2.1.23
   H2O + Lactose -> D-Glucose + D-Galactose  (cytoplasm)
   Genes: x(66) or or or x(558) or or or x(915) or or or x(1028) or or or x(1041) or or or x(1177)

95. Lyxose isomerase, EC 5.3.1.-
   L-Lyxose -> L-Xylulose  (cytoplasm)
   Genes: x(73)

96. L-xylulokinase, EC 2.7.1.53
   ATP + L-Xylulose -> H+ + ADP + L-Xylulose 5-phosphate  (cytoplasm)

97. L-xylulose 5-phosphate 3-epimerase, EC 5.-.-.-, 5.1.3.22
   L-Xylulose 5-phosphate -> L-Ribulose 5-phosphate  (cytoplasm)

98. melibiitol galactohydrolase, EC 3.2.1.22
   H2O + Melibiitol -> D-Galactose + D-Sorbitol  (cytoplasm)
   Genes: x(14) or or or x(40)

99. D-sorbitol oxidase
   O2 + D-Sorbitol -> Hydrogen peroxide + D-Fructose  (cytoplasm)
   Genes: x(998)

100. Maltodextrin glucosidase (maltoheptaose)
   H2O + Maltoheptaose -> Maltohexaose + D-Glucose  (extracellular)
   Genes: x(1130) or or or x(1131)

101. mannitol 2-dehydrogenase
   NAD+ + D-Mannitol -> H+ + NADH + D-Fructose  (cytoplasm)

102. 3-oxo-5,6-dehydrosuberyl-CoA thiolase, EC 2.3.1.223
   CoA + 3-oxo-5,6-dehydrosuberyl-CoA -> Acetyl-CoA + 2,3-dehydroadipyl-CoA  (cytoplasm)
   Genes: x(812) or and or (x(1089) or or or x(1117) or or or x(474) or or or x(1093))

103. 2,3-dehydroadipyl-CoA hydratase, EC 4.2.1.17
   H2O + 2,3-dehydroadipyl-CoA <-> (3S)-3-Hydroxyadipyl-CoA  (cytoplasm)
   Genes: x(1094) or or or x(665)

104. 3-hydroxyadipyl-CoA dehydrogenase (NAD+), EC 1.1.1.157, 1.1.1.35
   NAD+ + (3S)-3-Hydroxyadipyl-CoA <-> H+ + NADH + 3-Oxoadipyl-CoA  (cytoplasm)
   Genes: x(198) or or or x(606) or or or x(850)

105. 3-oxoadipyl-CoA thiolase, EC 2.3.1.16, 2.3.1.174
   CoA + 3-Oxoadipyl-CoA -> Acetyl-CoA + Succinyl-CoA  (cytoplasm)
   Genes: x(1089) or or or x(1117) or or or x(474) or or or x(1093)

106. raffinose galactohydrolase, EC 3.2.1.22
   H2O + Raffinose -> D-Galactose + Sucrose  (cytoplasm)
   Genes: x(14) or or or x(40)

107. sucrose hydrolyzing enzyme, EC 3.2.1.26
   H2O + Sucrose -> D-Glucose + D-Fructose  (cytoplasm)
   Genes: x(150) or or or x(348) or or or x(593) or or or x(1129)

108. L-rhamnose isomerase, EC 5.3.1.14
   L-Rhamnose <-> L-Rhamnulose  (cytoplasm)
   Genes: SCO0812

109. rhamnulokinase, EC 2.7.1.5
   ATP + L-Rhamnulose -> H+ + ADP + L-Rhamnulose 1-phosphate  (cytoplasm)
   Genes: x(74)

110. Taurine dioxygenase, EC 1.14.11.17
   O2 + 2-Oxoglutarate + Taurine -> H+ + CO2 + Aminoacetaldehyde + Sulfite + Succinate  (cytoplasm)
   Genes: x(1192) or or or x(1170)

111. Uridine hydrolase, EC 3.2.2.8
   H2O + Uridine -> D-Ribose + Uracil  (cytoplasm)
   Genes: x(592)

112. xylitol oxidase, EC 1.1.3.41
   O2 + Xylitol -> Hydrogen peroxide + D-Xylulose  (cytoplasm)
   Genes: x(998)

113. acetyl-CoA synthase (propionate), EC 6.2.1.1
   CoA + ATP + Propionate (n-C3:0) -> AMP + Diphosphate + Propanoyl-CoA  (cytoplasm)
   Genes: x(564)

114. Phosphate acetyltransferase, EC 2.3.1.222, 2.3.1.8
   Propanoyl-CoA + Phosphate -> CoA + Propanoyl phosphate  (cytoplasm)
   Genes: x(857)

115. Propionate kinase, EC 2.7.2.1
   ADP + Propanoyl phosphate <-> ATP + Propionate (n-C3:0)  (cytoplasm)
   Genes: x(856)

Genes: x, 1089, 1117, 474, 1093, 212, 405, 1081, 347, 657, 564, 592, 652, 6, 13, 832, 1171, 759, 651, 625, 201, 114, 215, 551, 748, 912, 471, 404, 17, 27, 103, 381, 434, 914, 1070, 1074, 1132, 1202, SCO1901, 418, 429, 454, 743, 80, 556, 560, 1094, 665, 49, 254, 384, 415, 749, 776, 14, 40, 1059, 1066, 495, 888, 825, 940, 362, 557, 483, 1194, 383, 1099, 448, 38, 206, 1126, 210, 198, 606, 850, 276, 1008, 213, 66, 558, 915, 1028, 1041, 1177, 559, 73, 150, 348, 593, 1129, 462, 1130, 1131, 864, 863, 1166, 1067, 812, 1186, 1187, 1188, 1189, 1190, 1184, 1185, 858, 321, 117, 1183, 463, 750, 146, 856, 857, SCO0812, 74, SCO0813, 998, 1192, 1170, 939, 941, 654, 655, 1007, 458, 484, 530, 590, 485, 112, 113, 367

Subsystem: Alternate Carbon Metabolism